# 2-Oxocarboxylic acid metabolism - Burkholderia humptydooensis FDAARGOS_899
KEGG pathway bhg01210
Organism: Burkholderia humptydooensis FDAARGOS_899 (Prokaryotes > Bacteria > Betaproteobacteria > Burkholderia)
Derived from the reference map by orthology, which does not show that the pathway is active here.
Class: Pathway map

## Valine/isoleucine biosynthesis, pyruvate => valine / 2-oxobutanoate => isoleucine (module M00019, complete in this genome)
1) Pyruvate => (S)-2-Acetolactate. (S)-2-Acetolactate + CO2 <=> 2 Pyruvate (R00226, EC 2.2.1.6). Catalysed by acetolactate synthase I/II/III large subunit: I6G56_07040, I6G56_19860, I6G56_23470, I6G56_27395; acetolactate synthase I/III small subunit: ilvN (I6G56_07045).
2) (S)-2-Acetolactate <=> 3-Hydroxy-3-methyl-2-oxobutanoic acid (R05071, EC 1.1.1.86). Catalysed by ketol-acid reductoisomerase: ilvC (I6G56_07050).
3) 3-Hydroxy-3-methyl-2-oxobutanoic acid => (R)-2,3-Dihydroxy-3-methylbutanoate. (R)-2,3-Dihydroxy-3-methylbutanoate + NADP+ <=> 3-Hydroxy-3-methyl-2-oxobutanoic acid + NADPH + H+ (R04440, EC 1.1.1.86). Catalysed by ketol-acid reductoisomerase: ilvC.
- Alternative to steps 2-3: (S)-2-Acetolactate => (R)-2,3-Dihydroxy-3-methylbutanoate. (R)-2,3-Dihydroxy-3-methylbutanoate + NADP+ <=> (S)-2-Acetolactate + NADPH + H+ (R04439, EC 1.1.1.86). Catalysed by ketol-acid reductoisomerase: ilvC.
4) (R)-2,3-Dihydroxy-3-methylbutanoate => 3-Methyl-2-oxobutanoic acid. (R)-2,3-Dihydroxy-3-methylbutanoate <=> 3-Methyl-2-oxobutanoic acid + H2O (R04441, EC 4.2.1.9). Catalysed by dihydroxy-acid dehydratase: ilvD (I6G56_05910).
5) 3-Methyl-2-oxobutanoic acid <=> L-Valine. L-Valine + 2-Oxoglutarate <=> 3-Methyl-2-oxobutanoic acid + L-Glutamate (R01214, EC 2.6.1.42). Catalysed by branched-chain amino acid aminotransferase: I6G56_05030, I6G56_27030.
6) New starting compound: 2-Oxobutanoate => (S)-2-Aceto-2-hydroxybutanoate. Pyruvate + 2-Oxobutanoate <=> (S)-2-Aceto-2-hydroxybutanoate + CO2 (R08648, EC 2.2.1.6). Catalysed by acetolactate synthase I/II/III large subunit: I6G56_07040, I6G56_19860, I6G56_23470, I6G56_27395; acetolactate synthase I/III small subunit: ilvN.
7) (S)-2-Aceto-2-hydroxybutanoate <=> (R)-3-Hydroxy-3-methyl-2-oxopentanoate (R05069, EC 1.1.1.86). Catalysed by ketol-acid reductoisomerase: ilvC.
8) (R)-3-Hydroxy-3-methyl-2-oxopentanoate => (R)-2,3-Dihydroxy-3-methylpentanoate. (R)-2,3-Dihydroxy-3-methylpentanoate + NADP+ <=> (R)-3-Hydroxy-3-methyl-2-oxopentanoate + NADPH + H+ (R05068, EC 1.1.1.86). Catalysed by ketol-acid reductoisomerase: ilvC.
9) (R)-2,3-Dihydroxy-3-methylpentanoate => (S)-3-Methyl-2-oxopentanoic acid. (R)-2,3-Dihydroxy-3-methylpentanoate <=> (S)-3-Methyl-2-oxopentanoic acid + H2O (R05070, EC 4.2.1.9). Catalysed by dihydroxy-acid dehydratase: ilvD.
10) (S)-3-Methyl-2-oxopentanoic acid <=> L-Isoleucine. L-Isoleucine + 2-Oxoglutarate <=> (S)-3-Methyl-2-oxopentanoic acid + L-Glutamate (R02199, EC 2.6.1.42). Catalysed by branched-chain amino acid aminotransferase: I6G56_05030, I6G56_27030.

## Citrate cycle, first carbon oxidation, oxaloacetate => 2-oxoglutarate (module M00010, complete in this genome)
1) Oxaloacetate + Acetyl-CoA => Citrate. Citrate + CoA <=> Acetyl-CoA + H2O + Oxaloacetate (R00351, EC 2.3.3.1, 2.3.3.5). Catalysed by citrate synthase: I6G56_05520, gltA (I6G56_31920); 2-methylcitrate synthase: prpC (I6G56_30500).
2) Citrate => Isocitrate. Citrate <=> cis-Aconitate + H2O (R01325, EC 4.2.1.3). Catalysed by aconitate hydratase A / 2-methylisocitrate dehydratase: acnA (I6G56_07635), acnA (I6G56_31865). Then: Isocitrate <=> cis-Aconitate + H2O (R01900, EC 4.2.1.3). Catalysed by aconitate hydratase A / 2-methylisocitrate dehydratase: acnA. Alternatively: Citrate <=> Isocitrate (R01324, EC 4.2.1.3). Catalysed by aconitate hydratase A / 2-methylisocitrate dehydratase: acnA.
3) Isocitrate => 2-Oxoglutarate. Isocitrate + NADP+ <=> Oxalosuccinate + NADPH + H+ (R01899, EC 1.1.1.42). Catalysed by isocitrate dehydrogenase: icd (I6G56_05575). Then: Oxalosuccinate <=> 2-Oxoglutarate + CO2 (R00268, EC 1.1.1.42). Catalysed by isocitrate dehydrogenase: icd. Alternatively: Isocitrate + NADP+ <=> 2-Oxoglutarate + CO2 + NADPH + H+ (R00267, EC 1.1.1.42). Catalysed by isocitrate dehydrogenase: icd.

## Ornithine biosynthesis, glutamate => ornithine (module M00028, complete in this genome)
1) L-Glutamate => N-Acetyl-L-glutamate. Acetyl-CoA + L-Glutamate <=> CoA + N-Acetyl-L-glutamate (R00259, EC 2.3.1.1). Catalysed by glutamate N-acetyltransferase / amino-acid N-acetyltransferase: argJ (I6G56_17890); amino-acid N-acetyltransferase: argA (I6G56_13835).
2) N-Acetyl-L-glutamate => N-Acetyl-L-glutamate 5-phosphate. ATP + N-Acetyl-L-glutamate <=> ADP + N-Acetyl-L-glutamate 5-phosphate (R02649, EC 2.7.2.8). Catalysed by acetylglutamate kinase: argB (I6G56_02300).
3) N-Acetyl-L-glutamate 5-phosphate => N-Acetyl-L-glutamate 5-semialdehyde. N-Acetyl-L-glutamate 5-semialdehyde + Orthophosphate + NADP+ <=> N-Acetyl-L-glutamate 5-phosphate + NADPH + H+ (R03443, EC 1.2.1.38). Catalysed by N-acetyl-gamma-glutamyl-phosphate reductase: argC (I6G56_19250), argC (I6G56_28755).
4) N-Acetyl-L-glutamate 5-semialdehyde => N-Acetylornithine. N-Acetylornithine + 2-Oxoglutarate <=> N-Acetyl-L-glutamate 5-semialdehyde + L-Glutamate (R02283, EC 2.6.1.11). Catalysed by acetylornithine/N-succinyldiaminopimelate aminotransferase: I6G56_05735.
5) N-Acetylornithine => L-Ornithine. N-Acetylornithine + H2O <=> Acetate + L-Ornithine (R00669, EC 3.5.1.16). Catalysed by acetylornithine deacetylase: I6G56_07735, argE (I6G56_12700). Alternatively: N-Acetylornithine + L-Glutamate <=> L-Ornithine + N-Acetyl-L-glutamate (R02282, EC 2.3.1.35). Catalysed by glutamate N-acetyltransferase / amino-acid N-acetyltransferase: argJ.

## Leucine biosynthesis, 2-oxoisovalerate => 2-oxoisocaproate (module M00432, complete in this genome)
1) 3-Methyl-2-oxobutanoic acid + Acetyl-CoA => alpha-Isopropylmalate. alpha-Isopropylmalate + CoA <=> Acetyl-CoA + 3-Methyl-2-oxobutanoic acid + H2O (R01213, EC 2.3.3.13). Catalysed by 2-isopropylmalate synthase: leuA (I6G56_03920), I6G56_07065.
2) alpha-Isopropylmalate => (2R,3S)-3-Isopropylmalate. alpha-Isopropylmalate <=> 2-Isopropylmaleate + H2O (R03968, EC 4.2.1.33). Catalysed by 3-isopropylmalate/(R)-2-methylmalate dehydratase large subunit: leuC (I6G56_31950); 3-isopropylmalate/(R)-2-methylmalate dehydratase small subunit: leuD (I6G56_31960). Then: (2R,3S)-3-Isopropylmalate <=> 2-Isopropylmaleate + H2O (R04001, EC 4.2.1.33). Catalysed by 3-isopropylmalate/(R)-2-methylmalate dehydratase large subunit: leuC; 3-isopropylmalate/(R)-2-methylmalate dehydratase small subunit: leuD.
3) (2R,3S)-3-Isopropylmalate => 4-Methyl-2-oxopentanoate. (2R,3S)-3-Isopropylmalate + NAD+ <=> (2S)-2-Isopropyl-3-oxosuccinate + NADH + H+ (R04426, EC 1.1.1.85). Catalysed by 3-isopropylmalate dehydrogenase: leuB (I6G56_31965). Then: 4-Methyl-2-oxopentanoate + CO2 <=> (2S)-2-Isopropyl-3-oxosuccinate (R01652). Non-enzymatic.

## Isoleucine biosynthesis, pyruvate => 2-oxobutanoate (module M00535, partly present)
1) Pyruvate => (R)-2-Methylmalate. Reaction R07399. No gene is listed for this step.
2) (R)-2-Methylmalate => 2-Methylmaleate. (R)-2-Methylmalate <=> 2-Methylmaleate + H2O (R03896, EC 4.2.1.35). Catalysed by 3-isopropylmalate/(R)-2-methylmalate dehydratase large subunit: leuC; 3-isopropylmalate/(R)-2-methylmalate dehydratase small subunit: leuD.
3) 2-Methylmaleate => D-erythro-3-Methylmalate. 2-Methylmaleate + H2O <=> D-erythro-3-Methylmalate (R03898, EC 4.2.1.35). Catalysed by 3-isopropylmalate/(R)-2-methylmalate dehydratase large subunit: leuC; 3-isopropylmalate/(R)-2-methylmalate dehydratase small subunit: leuD.
4) D-erythro-3-Methylmalate => 2-Oxobutanoate. 2-Oxobutanoate + CO2 + NADH + H+ <=> D-erythro-3-Methylmalate + NAD+ (R00994, EC 1.1.1.85). Catalysed by 3-isopropylmalate dehydrogenase: leuB.

## Further reactions
- L-Aspartate => 4-Phospho-L-aspartate. ATP + L-Aspartate <=> ADP + 4-Phospho-L-aspartate (R00480, EC 2.7.2.4). Catalysed by aspartate kinase: I6G56_13370.
- 4-Phospho-L-aspartate => L-Aspartate 4-semialdehyde. L-Aspartate 4-semialdehyde + Orthophosphate + NADP+ <=> 4-Phospho-L-aspartate + NADPH + H+ (R02291, EC 1.2.1.11). Catalysed by aspartate-semialdehyde dehydrogenase: asd (I6G56_31975).
- 2-Oxoglutarate <=> L-Glutamate. L-Alanine + 2-Oxoglutarate <=> Pyruvate + L-Glutamate (R00258, EC 2.6.1.2). Catalysed by alanine-synthesizing transaminase: I6G56_12190.
- 2-Oxoglutarate => Succinyl-CoA. 2-Oxoglutarate + CoA + NAD+ <=> Succinyl-CoA + CO2 + NADH + H+ (R08549, EC 1.2.1.105). Catalysed by 2-oxoglutarate dehydrogenase E1 component: I6G56_09625; dihydrolipoyl dehydrogenase: lpdA (I6G56_09635), lpdA (I6G56_13685), lpdA (I6G56_28820); 2-oxoglutarate dehydrogenase E2 component (dihydrolipoamide succinyltransferase): odhB (I6G56_09630).
- 2-Oxoadipate => Glutaryl-CoA. 2-Oxoadipate + CoA + NAD+ <=> Glutaryl-CoA + CO2 + NADH + H+ (R01933, EC 1.2.1.-). Catalysed by dihydrolipoyl dehydrogenase: lpdA; 2-oxoglutarate dehydrogenase E2 component (dihydrolipoamide succinyltransferase): odhB.
- 2-Oxoadipate <=> L-2-Aminoadipate. L-2-Aminoadipate + 2-Oxoglutarate <=> 2-Oxoadipate + L-Glutamate (R01939, EC 2.6.1.39). Catalysed by 2-aminoadipate transaminase: I6G56_06530, I6G56_20680.
- Pyruvate => Acetyl-CoA. Pyruvate + CoA + NAD+ <=> Acetyl-CoA + CO2 + NADH + H+ (R00209, EC 1.2.1.104). Catalysed by pyruvate dehydrogenase E1 component: aceE (I6G56_13695), mdeB (I6G56_31940); dihydrolipoyl dehydrogenase: lpdA; pyruvate dehydrogenase E2 component (dihydrolipoyllysine-residue acetyltransferase): I6G56_12085, aceF (I6G56_13690).
- 3-Methyl-2-oxobutanoic acid => 2-Methylpropanoyl-CoA. 3-Methyl-2-oxobutanoic acid + CoA + NAD+ <=> 2-Methylpropanoyl-CoA + CO2 + NADH + H+ (R01210, EC 1.2.1.25). Catalysed by 2-oxoisovalerate dehydrogenase E1 component subunit alpha: I6G56_28835, pdhA (I6G56_30010); 2-oxoisovalerate dehydrogenase E1 component subunit beta: I6G56_28830, I6G56_30015; dihydrolipoyl dehydrogenase: lpdA; 2-oxoisovalerate dehydrogenase E2 component (dihydrolipoyl transacylase): I6G56_28825, I6G56_30020.
- 2-Oxobutanoate <=> (S)-2-Aminobutanoate. (S)-2-Aminobutanoate + 2-Oxoglutarate <=> 2-Oxobutanoate + L-Glutamate (R10991, EC 2.6.1.42). Catalysed by branched-chain amino acid aminotransferase: I6G56_05030, I6G56_27030.
- (S)-3-Methyl-2-oxopentanoic acid => (S)-2-Methylbutanoyl-CoA. (S)-3-Methyl-2-oxopentanoic acid + CoA + NAD+ <=> (S)-2-Methylbutanoyl-CoA + CO2 + NADH + H+ (R03171, EC 1.2.1.25). Catalysed by 2-oxoisovalerate dehydrogenase E1 component subunit alpha: I6G56_28835, pdhA; 2-oxoisovalerate dehydrogenase E1 component subunit beta: I6G56_28830, I6G56_30015; dihydrolipoyl dehydrogenase: lpdA; 2-oxoisovalerate dehydrogenase E2 component (dihydrolipoyl transacylase): I6G56_28825, I6G56_30020.
- alpha-Isopropylmalate => (2R,3S)-3-Isopropylmalate. (2R,3S)-3-Isopropylmalate <=> alpha-Isopropylmalate (R10170, EC 4.2.1.33). Catalysed by 3-isopropylmalate/(R)-2-methylmalate dehydratase large subunit: leuC; 3-isopropylmalate/(R)-2-methylmalate dehydratase small subunit: leuD.
- (2R,3S)-3-Isopropylmalate => 4-Methyl-2-oxopentanoate. (2R,3S)-3-Isopropylmalate + NAD+ <=> 4-Methyl-2-oxopentanoate + CO2 + NADH + H+ (R10052, EC 1.1.1.85). Catalysed by 3-isopropylmalate dehydrogenase: leuB.
- 4-Methyl-2-oxopentanoate <=> L-Leucine. L-Leucine + 2-Oxoglutarate <=> 4-Methyl-2-oxopentanoate + L-Glutamate (R01090, EC 2.6.1.42). Catalysed by branched-chain amino acid aminotransferase: I6G56_05030, I6G56_27030.
- 4-Methyl-2-oxopentanoate => 3-Methylbutanoyl-CoA. 4-Methyl-2-oxopentanoate + CoA + NAD+ <=> 3-Methylbutanoyl-CoA + CO2 + NADH + H+ (R01651, EC 1.2.1.25). Catalysed by 2-oxoisovalerate dehydrogenase E1 component subunit alpha: I6G56_28835, pdhA; 2-oxoisovalerate dehydrogenase E1 component subunit beta: I6G56_28830, I6G56_30015; dihydrolipoyl dehydrogenase: lpdA; 2-oxoisovalerate dehydrogenase E2 component (dihydrolipoyl transacylase): I6G56_28825, I6G56_30020.
- L-Alanine <=> Pyruvate. L-Alanine + Glyoxylate <=> Pyruvate + Glycine (R00369, EC 2.6.1.-). Catalysed by 2-aminoadipate transaminase: I6G56_06530, I6G56_20680.
- 2-(2'-Methylthio)ethylmalic acid <=> 3-(2'-Methylthio)ethylmalic acid (R08620, EC 4.2.1.170). Catalysed by 3-isopropylmalate/(R)-2-methylmalate dehydratase large subunit: leuC.
- Links 2-Oxo-5-methylthiopentanoic acid and Homomethionine. 2-Oxo-5-methylthiopentanoic acid + L-Amino acid <=> Homomethionine + 2-Oxo acid (R08622, EC 2.6.1.-). Catalysed by branched-chain amino acid aminotransferase: I6G56_05030, I6G56_27030.
- 2-(3'-Methylthio)propylmalic acid <=> 3-(3'-Methylthio)propylmalic acid (R08624, EC 4.2.1.170). Catalysed by 3-isopropylmalate/(R)-2-methylmalate dehydratase large subunit: leuC.
- Links 2-Oxo-6-methylthiohexanoic acid and Dihomomethionine. 2-Oxo-6-methylthiohexanoic acid + L-Amino acid <=> Dihomomethionine + 2-Oxo acid (R08626, EC 2.6.1.-). Catalysed by branched-chain amino acid aminotransferase: I6G56_05030, I6G56_27030.
- 2-(4'-Methylthio)butylmalic acid <=> 3-(4'-Methylthio)butylmalic acid (R08628, EC 4.2.1.170). Catalysed by 3-isopropylmalate/(R)-2-methylmalate dehydratase large subunit: leuC.
- 2-(5'-Methylthio)pentylmalic acid <=> 3-(5'-Methylthio)pentylmalic acid (R08634, EC 4.2.1.170). Catalysed by 3-isopropylmalate/(R)-2-methylmalate dehydratase large subunit: leuC.
- 2-(6'-Methylthio)hexylmalic acid <=> 3-(6'-Methylthio)hexylmalic acid (R08641, EC 4.2.1.170). Catalysed by 3-isopropylmalate/(R)-2-methylmalate dehydratase large subunit: leuC.
- 2-(7'-Methylthio)heptylmalic acid <=> 3-(7'-Methylthio)heptylmalic acid (R08645, EC 4.2.1.170). Catalysed by 3-isopropylmalate/(R)-2-methylmalate dehydratase large subunit: leuC.

## Modules complete in this genome
- Valine/isoleucine biosynthesis, pyruvate => valine / 2-oxobutanoate => isoleucine (M00019)
- Ornithine biosynthesis, glutamate => ornithine (M00028)
- Citrate cycle, first carbon oxidation, oxaloacetate => 2-oxoglutarate (M00010)
- Citrate cycle, second carbon oxidation, 2-oxoglutarate => oxaloacetate (M00011)
- Leucine biosynthesis, 2-oxoisovalerate => 2-oxoisocaproate (M00432)
- Pyruvate oxidation, pyruvate => acetyl-CoA (M00307)
